AGORA2 Staphylococcus aureus subsp aureus str JKD6009: Arginine and proline metabolism
Organism: Staphylococcus aureus subsp aureus str JKD6009
24 reactions and 26 genes.

1. 5-deoxyadenosine nuclosidase
   5-Deoxyadenosine + H2O → 5-deoxyribose + Adenine  (cytosol)

2. acetylornithine transaminase, EC 2.6.1.11
   N(2)-acetyl-L-ornithine + 2-Oxoglutarate ⇌ 2-acetamido-5-oxopentanoate + L-glutamate  (cytosol)
   Genes: 546343.3.743_7.peg or 546343.3.754_7.peg
   MetaNetX MNXR30610

3. ornithine transacetylase, EC 2.3.1.35
   N(2)-acetyl-L-ornithine + L-glutamate ⇌ N-acetyl-L-glutamate(2-) + Ornithine  (cytosol)
   Genes: 546343.3.360_17.peg
   MetaNetX MNXR32051

4. acetylglutamate kinase, EC 2.7.2.8
   N-acetyl-L-glutamate(2-) + ATP → N-acetyl-L-gamma-glutamyl phosphate(3-) + ADP  (cytosol)
   Genes: 546343.3.742_19_1.peg
   MetaNetX MNXR382

5. ornithine transaminase, EC 2.6.1.13
   2-Oxoglutarate + Ornithine → L-Glutamate 5-semialdehyde + L-glutamate  (cytosol)
   Genes: SA009_RS03730
   MetaNetX MNXR32050

6. Adenosylmethionine Decarboxylase, EC 4.1.1.50
   S-Adenosyl-L-methionine + H+ → S-Adenosylmethioninamine + CO2  (cytosol)
   Rhea 15984; KEGG R00178; MetaNetX MNXR95455

7. allophanate hydrolase, EC 3.5.1.54
   Allophanate + H2O + 3 H+ → 2 CO2 + 2 Ammonium  (cytosol)
   Genes: (SA009_RS04740 or SA009_RS05690) and (SA009_RS05695 or SA009_RS04745)
   MetaNetX MNXR81667

8. amidase, EC 3.5.1.4
   4-Guanidinobutanamide + H2O → 4-Guanidinobutanoate + Ammonium  (cytosol)
   Genes: SA009_RS01445
   MetaNetX MNXR81677

9. amidase, EC 3.5.1.4
   H2O + 2-Phenylacetamide → Ammonium + phenylacetate  (cytosol)
   Genes: SA009_RS01445
   MetaNetX MNXR81678

10. amidase, EC 3.5.1.4
   Acetamide + H2O → Acetate + Ammonium  (cytosol)
   Genes: SA009_RS01445
   MetaNetX MNXR81680

11. amidase, EC 3.5.1.4
   Acrylamide + H2O → acrylate + Ammonium  (cytosol)
   Genes: SA009_RS01445
   MetaNetX MNXR81681

12. Arginine deiminase, EC 3.5.3.6
   L-arginine + H2O → L-citrulline + Ammonium  (cytosol)
   Genes: SA009_RS09115
   MetaNetX MNXR81722

13. arginine decarboxylase, EC 4.1.1.19
   L-arginine + H+ → agmatinium(2+) + CO2  (cytosol)
   Genes: SA009_RS11900
   MetaNetX MNXR778

14. agmatinase, EC 3.5.3.11
   agmatinium(2+) + H2O → Putrescine + Urea  (cytosol)
   MetaNetX MNXR558

15. urease, EC 3.5.1.5
   H2O + 2 H+ + Urea → CO2 + 2 Ammonium  (cytosol)
   Genes: (SA009_RS01130 and SA009_RS01125 and SA009_RS01135) or (SA009_RS01150 and SA009_RS01155 and SA009_RS01140 and SA009_RS01145)
   MetaNetX MNXR84402

16. Carbamate kinase, EC 2.7.2.2
   ATP + CO2 + Ammonium ⇌ ADP + Carbamoyl phosphate + 2 H+  (cytosol)
   Genes: SA009_RS09100 or SA009_RS03370
   MetaNetX MNXR81878

17. L-Erythro-4-Hydroxyglutamate:2-Oxoglutarate Aminotransferase, EC 2.6.1.1
   2-Oxoglutarate + erythro-4-hydroxy-L-glutamate(1-) → 4-hydroxy-2-oxoglutarate(2-) + L-glutamate  (cytosol)
   Genes: SA009_RS01695
   MetaNetX MNXR33771

18. methylthioadenosine nucleosidase, EC 3.2.2.16
   5-Methylthioadenosine + H2O → 5-Methylthio-D-ribose + Adenine  (cytosol)
   Genes: SA009_RS05735 and SA009_RS05735
   MetaNetX MNXR3638

19. Nitric Oxide Synthase (Intermediate Forming), EC 1.14.13.39
   L-arginine + H+ + NADPH + O2 → H2O + NADP+ + N-(omega)-Hydroxyarginine  (cytosol)
   Genes: SA009_RS01895
   MetaNetX MNXR102006

20. N-(omega)-Hydroxyarginine,NADPH:oxygen oxidoreductase (nitric-oxide-forming), EC 1.14.13.165
   NADPH + 2 N-(omega)-Hydroxyarginine + 2 O2 → 2 L-citrulline + 2 H2O + H+ + NADP+ + 2 Nitric oxide  (cytosol)
   Genes: SA009_RS01895
   MetaNetX MNXR79457

21. L-ProlineNADP+ 5-oxidoreductase, EC 1.5.1.2
   NADP+ + L-proline ⇌ 1-Pyrroline-5-carboxylate + 2 H+ + NADPH  (cytosol)
   Genes: SA009_RS00410
   MetaNetX MNXR7299

22. L-ProlineNAD+ 5-Oxidoreductase, EC 1.5.1.2, 1.5.99.8
   NAD+ + L-proline → 1-Pyrroline-5-carboxylate + 2 H+ + NADH  (cytosol)
   Genes: SA009_RS00410
   Rhea 14108; KEGG R01248; MetaNetX MNXR102303

23. Proline Dehydrogenase, EC 1.5.-.-, 1.5.99.8
   FAD + L-proline → 1-Pyrroline-5-carboxylate + FADH2 + H+  (cytosol)
   Genes: SA009_RS01295
   KEGG R10507; MetaNetX MNXR103187

24. Proline dehydrogenase (trans-4-Hydroxy-L-proline), EC 1.5.99.8
   trans-4-hydroxy-L-proline + FAD ⇌ L-1-Pyrroline-3-hydroxy-5-carboxylate + FADH2 + H+  (cytosol)
   Genes: SA009_RS01295
   MetaNetX MNXR85051

Genes: 546343.3.742_19_1.peg, 546343.3.743_7.peg, 546343.3.754_7.peg, SA009_RS04740, SA009_RS05690, SA009_RS05695, SA009_RS04745, SA009_RS01445, SA009_RS09115, SA009_RS11900, SA009_RS09100, SA009_RS03370, SA009_RS01695, SA009_RS05735, SA009_RS01895, SA009_RS03730, 546343.3.360_17.peg, SA009_RS00410, SA009_RS01295, SA009_RS01130, SA009_RS01125, SA009_RS01135, SA009_RS01150, SA009_RS01155, SA009_RS01140, SA009_RS01145